One subsystem of The Consensus Genome-Scale Metabolic Model of Yeast (hongzhonglu/digital_cell_course), a genome-scale metabolic model of Saccharomyces cerevisiae S288C: 52 reactions and 1 gene.

1. 1-phosphatidyl-1D-myo-inositol (1-16:0, 2-16:1) transport, ER membrane-cell envelope
   1-phosphatidyl-1D-myo-inositol (1-16:0, 2-16:1) [endoplasmic reticulum membrane] <-> 1-phosphatidyl-1D-myo-inositol (1-16:0, 2-16:1) [cell envelope]

2. 1-phosphatidyl-1D-myo-inositol (1-16:1, 2-16:1) transport, ER membrane-cell envelope
   1-phosphatidyl-1D-myo-inositol (1-16:1, 2-16:1) [endoplasmic reticulum membrane] <-> 1-phosphatidyl-1D-myo-inositol (1-16:1, 2-16:1) [cell envelope]

3. 1-phosphatidyl-1D-myo-inositol (1-18:0, 2-16:1) transport, ER membrane-cell envelope
   1-phosphatidyl-1D-myo-inositol (1-18:0, 2-16:1) [endoplasmic reticulum membrane] <-> 1-phosphatidyl-1D-myo-inositol (1-18:0, 2-16:1) [cell envelope]

4. 1-phosphatidyl-1D-myo-inositol (1-18:1, 2-16:1) transport, ER membrane-cell envelope
   1-phosphatidyl-1D-myo-inositol (1-18:1, 2-16:1) [endoplasmic reticulum membrane] <-> 1-phosphatidyl-1D-myo-inositol (1-18:1, 2-16:1) [cell envelope]

5. 1-phosphatidyl-1D-myo-inositol (1-16:0, 2-18:1) transport, ER membrane-cell envelope
   1-phosphatidyl-1D-myo-inositol (1-16:0, 2-18:1) [endoplasmic reticulum membrane] <-> 1-phosphatidyl-1D-myo-inositol (1-16:0, 2-18:1) [cell envelope]

6. 1-phosphatidyl-1D-myo-inositol (1-16:1, 2-18:1) transport, ER membrane-cell envelope
   1-phosphatidyl-1D-myo-inositol (1-16:1, 2-18:1) [endoplasmic reticulum membrane] <-> 1-phosphatidyl-1D-myo-inositol (1-16:1, 2-18:1) [cell envelope]

7. 1-phosphatidyl-1D-myo-inositol (1-18:0, 2-18:1) transport, ER membrane-cell envelope
   1-phosphatidyl-1D-myo-inositol (1-18:0, 2-18:1) [endoplasmic reticulum membrane] <-> 1-phosphatidyl-1D-myo-inositol (1-18:0, 2-18:1) [cell envelope]

8. 1-phosphatidyl-1D-myo-inositol (1-18:1, 2-18:1) transport, ER membrane-cell envelope
   1-phosphatidyl-1D-myo-inositol (1-18:1, 2-18:1) [endoplasmic reticulum membrane] <-> 1-phosphatidyl-1D-myo-inositol (1-18:1, 2-18:1) [cell envelope]

9. phosphatidylcholine (1-16:0, 2-16:1) transport, ER membrane-cell envelope
   phosphatidylcholine (1-16:0, 2-16:1) [endoplasmic reticulum membrane] <-> phosphatidylcholine (1-16:0, 2-16:1) [cell envelope]

10. phosphatidylcholine (1-16:1, 2-16:1) transport, ER membrane-cell envelope
   phosphatidylcholine (1-16:1, 2-16:1) [endoplasmic reticulum membrane] <-> phosphatidylcholine (1-16:1, 2-16:1) [cell envelope]

11. phosphatidylcholine (1-18:0, 2-16:1) transport, ER membrane-cell envelope
   phosphatidylcholine (1-18:0, 2-16:1) [endoplasmic reticulum membrane] <-> phosphatidylcholine (1-18:0, 2-16:1) [cell envelope]

12. phosphatidylcholine (1-18:1, 2-16:1) transport, ER membrane-cell envelope
   phosphatidylcholine (1-18:1, 2-16:1) [endoplasmic reticulum membrane] <-> phosphatidylcholine (1-18:1, 2-16:1) [cell envelope]

13. phosphatidylcholine (1-16:0, 2-18:1) transport, ER membrane-cell envelope
   phosphatidylcholine (1-16:0, 2-18:1) [endoplasmic reticulum membrane] <-> phosphatidylcholine (1-16:0, 2-18:1) [cell envelope]

14. phosphatidylcholine (1-16:1, 2-18:1) transport, ER membrane-cell envelope
   phosphatidylcholine (1-16:1, 2-18:1) [endoplasmic reticulum membrane] <-> phosphatidylcholine (1-16:1, 2-18:1) [cell envelope]

15. phosphatidylcholine (1-18:0, 2-18:1) transport, ER membrane-cell envelope
   phosphatidylcholine (1-18:0, 2-18:1) [endoplasmic reticulum membrane] <-> phosphatidylcholine (1-18:0, 2-18:1) [cell envelope]

16. phosphatidylcholine (1-18:1, 2-18:1) transport, ER membrane-cell envelope
   phosphatidylcholine (1-18:1, 2-18:1) [endoplasmic reticulum membrane] <-> phosphatidylcholine (1-18:1, 2-18:1) [cell envelope]

17. phosphatidyl-L-serine (1-16:0, 2-16:1) transport, ER membrane-cell envelope
   phosphatidyl-L-serine (1-16:0, 2-16:1) [endoplasmic reticulum membrane] <-> phosphatidyl-L-serine (1-16:0, 2-16:1) [cell envelope]
   Genes: NEO1

18. phosphatidyl-L-serine (1-16:1, 2-16:1) transport, ER membrane-cell envelope
   phosphatidyl-L-serine (1-16:1, 2-16:1) [endoplasmic reticulum membrane] <-> phosphatidyl-L-serine (1-16:1, 2-16:1) [cell envelope]
   Genes: NEO1

19. phosphatidyl-L-serine (1-18:0, 2-16:1) transport, ER membrane-cell envelope
   phosphatidyl-L-serine (1-18:0, 2-16:1) [endoplasmic reticulum membrane] <-> phosphatidyl-L-serine (1-18:0, 2-16:1) [cell envelope]
   Genes: NEO1

20. phosphatidyl-L-serine (1-18:1, 2-16:1) transport, ER membrane-cell envelope
   phosphatidyl-L-serine (1-18:1, 2-16:1) [endoplasmic reticulum membrane] <-> phosphatidyl-L-serine (1-18:1, 2-16:1) [cell envelope]
   Genes: NEO1

21. phosphatidyl-L-serine (1-16:0, 2-18:1) transport, ER membrane-cell envelope
   phosphatidyl-L-serine (1-16:0, 2-18:1) [endoplasmic reticulum membrane] <-> phosphatidyl-L-serine (1-16:0, 2-18:1) [cell envelope]
   Genes: NEO1

22. phosphatidyl-L-serine (1-16:1, 2-18:1) transport, ER membrane-cell envelope
   phosphatidyl-L-serine (1-16:1, 2-18:1) [endoplasmic reticulum membrane] <-> phosphatidyl-L-serine (1-16:1, 2-18:1) [cell envelope]
   Genes: NEO1

23. phosphatidyl-L-serine (1-18:0, 2-18:1) transport, ER membrane-cell envelope
   phosphatidyl-L-serine (1-18:0, 2-18:1) [endoplasmic reticulum membrane] <-> phosphatidyl-L-serine (1-18:0, 2-18:1) [cell envelope]
   Genes: NEO1

24. phosphatidyl-L-serine (1-18:1, 2-18:1) transport, ER membrane-cell envelope
   phosphatidyl-L-serine (1-18:1, 2-18:1) [endoplasmic reticulum membrane] <-> phosphatidyl-L-serine (1-18:1, 2-18:1) [cell envelope]
   Genes: NEO1

25. lignoceric acid transport, cell envelope-ER membrane
   lignoceric acid [cell envelope] <-> lignoceric acid [endoplasmic reticulum membrane]

26. cerotic acid transport, cell envelope-ER membrane
   cerotic acid [cell envelope] <-> cerotic acid [endoplasmic reticulum membrane]

27. phosphatidate (1-16:0, 2-16:1) transport, cell envelope-ER membrane
   phosphatidate (1-16:0, 2-16:1) [cell envelope] <-> phosphatidate (1-16:0, 2-16:1) [endoplasmic reticulum membrane]

28. phosphatidate (1-16:1, 2-16:1) transport, cell envelope-ER membrane
   phosphatidate (1-16:1, 2-16:1) [cell envelope] <-> phosphatidate (1-16:1, 2-16:1) [endoplasmic reticulum membrane]

29. phosphatidate (1-18:0, 2-16:1) transport, cell envelope-ER membrane
   phosphatidate (1-18:0, 2-16:1) [cell envelope] <-> phosphatidate (1-18:0, 2-16:1) [endoplasmic reticulum membrane]

30. phosphatidate (1-18:1, 2-16:1) transport, cell envelope-ER membrane
   phosphatidate (1-18:1, 2-16:1) [cell envelope] <-> phosphatidate (1-18:1, 2-16:1) [endoplasmic reticulum membrane]

31. phosphatidate (1-16:0, 2-18:1) transport, cell envelope-ER membrane
   phosphatidate (1-16:0, 2-18:1) [cell envelope] <-> phosphatidate (1-16:0, 2-18:1) [endoplasmic reticulum membrane]

32. phosphatidate (1-16:1, 2-18:1) transport, cell envelope-ER membrane
   phosphatidate (1-16:1, 2-18:1) [cell envelope] <-> phosphatidate (1-16:1, 2-18:1) [endoplasmic reticulum membrane]

33. phosphatidate (1-18:0, 2-18:1) transport, cell envelope-ER membrane
   phosphatidate (1-18:0, 2-18:1) [cell envelope] <-> phosphatidate (1-18:0, 2-18:1) [endoplasmic reticulum membrane]

34. phosphatidate (1-18:1, 2-18:1) transport, cell envelope-ER membrane
   phosphatidate (1-18:1, 2-18:1) [cell envelope] <-> phosphatidate (1-18:1, 2-18:1) [endoplasmic reticulum membrane]

35. 1-phosphatidyl-1D-myo-inositol 4-phosphate (1-16:0, 2-16:1) transport, cell envelope-ER membrane
   1-phosphatidyl-1D-myo-inositol 4-phosphate (1-16:0, 2-16:1) [cell envelope] <-> 1-phosphatidyl-1D-myo-inositol 4-phosphate (1-16:0, 2-16:1) [endoplasmic reticulum membrane]

36. 1-phosphatidyl-1D-myo-inositol 4-phosphate (1-16:1, 2-16:1) transport, cell envelope-ER membrane
   1-phosphatidyl-1D-myo-inositol 4-phosphate (1-16:1, 2-16:1) [cell envelope] <-> 1-phosphatidyl-1D-myo-inositol 4-phosphate (1-16:1, 2-16:1) [endoplasmic reticulum membrane]

37. 1-phosphatidyl-1D-myo-inositol 4-phosphate (1-18:0, 2-16:1) transport, cell envelope-ER membrane
   1-phosphatidyl-1D-myo-inositol 4-phosphate (1-18:0, 2-16:1) [cell envelope] <-> 1-phosphatidyl-1D-myo-inositol 4-phosphate (1-18:0, 2-16:1) [endoplasmic reticulum membrane]

38. 1-phosphatidyl-1D-myo-inositol 4-phosphate (1-18:1, 2-16:1) transport, cell envelope-ER membrane
   1-phosphatidyl-1D-myo-inositol 4-phosphate (1-18:1, 2-16:1) [cell envelope] <-> 1-phosphatidyl-1D-myo-inositol 4-phosphate (1-18:1, 2-16:1) [endoplasmic reticulum membrane]

39. 1-phosphatidyl-1D-myo-inositol 4-phosphate (1-16:0, 2-18:1) transport, cell envelope-ER membrane
   1-phosphatidyl-1D-myo-inositol 4-phosphate (1-16:0, 2-18:1) [cell envelope] <-> 1-phosphatidyl-1D-myo-inositol 4-phosphate (1-16:0, 2-18:1) [endoplasmic reticulum membrane]

40. 1-phosphatidyl-1D-myo-inositol 4-phosphate (1-16:1, 2-18:1) transport, cell envelope-ER membrane
   1-phosphatidyl-1D-myo-inositol 4-phosphate (1-16:1, 2-18:1) [cell envelope] <-> 1-phosphatidyl-1D-myo-inositol 4-phosphate (1-16:1, 2-18:1) [endoplasmic reticulum membrane]

41. 1-phosphatidyl-1D-myo-inositol 4-phosphate (1-18:0, 2-18:1) transport, cell envelope-ER membrane
   1-phosphatidyl-1D-myo-inositol 4-phosphate (1-18:0, 2-18:1) [cell envelope] <-> 1-phosphatidyl-1D-myo-inositol 4-phosphate (1-18:0, 2-18:1) [endoplasmic reticulum membrane]

42. 1-phosphatidyl-1D-myo-inositol 4-phosphate (1-18:1, 2-18:1) transport, cell envelope-ER membrane
   1-phosphatidyl-1D-myo-inositol 4-phosphate (1-18:1, 2-18:1) [cell envelope] <-> 1-phosphatidyl-1D-myo-inositol 4-phosphate (1-18:1, 2-18:1) [endoplasmic reticulum membrane]

43. 1-phosphatidyl-1D-myo-inositol 4,5-bisphosphate (1-16:0, 2-16:1) transport, cell envelope-ER membrane
   1-phosphatidyl-1D-myo-inositol 4,5-bisphosphate (1-16:0, 2-16:1) [cell envelope] <-> 1-phosphatidyl-1D-myo-inositol 4,5-bisphosphate (1-16:0, 2-16:1) [endoplasmic reticulum membrane]

44. 1-phosphatidyl-1D-myo-inositol 4,5-bisphosphate (1-16:1, 2-16:1) transport, cell envelope-ER membrane
   1-phosphatidyl-1D-myo-inositol 4,5-bisphosphate (1-16:1, 2-16:1) [cell envelope] <-> 1-phosphatidyl-1D-myo-inositol 4,5-bisphosphate (1-16:1, 2-16:1) [endoplasmic reticulum membrane]

45. 1-phosphatidyl-1D-myo-inositol 4,5-bisphosphate (1-18:0, 2-16:1) transport, cell envelope-ER membrane
   1-phosphatidyl-1D-myo-inositol 4,5-bisphosphate (1-18:0, 2-16:1) [cell envelope] <-> 1-phosphatidyl-1D-myo-inositol 4,5-bisphosphate (1-18:0, 2-16:1) [endoplasmic reticulum membrane]

46. 1-phosphatidyl-1D-myo-inositol 4,5-bisphosphate (1-18:1, 2-16:1) transport, cell envelope-ER membrane
   1-phosphatidyl-1D-myo-inositol 4,5-bisphosphate (1-18:1, 2-16:1) [cell envelope] <-> 1-phosphatidyl-1D-myo-inositol 4,5-bisphosphate (1-18:1, 2-16:1) [endoplasmic reticulum membrane]

47. 1-phosphatidyl-1D-myo-inositol 4,5-bisphosphate (1-16:0, 2-18:1) transport, cell envelope-ER membrane
   1-phosphatidyl-1D-myo-inositol 4,5-bisphosphate (1-16:0, 2-18:1) [cell envelope] <-> 1-phosphatidyl-1D-myo-inositol 4,5-bisphosphate (1-16:0, 2-18:1) [endoplasmic reticulum membrane]

48. 1-phosphatidyl-1D-myo-inositol 4,5-bisphosphate (1-16:1, 2-18:1) transport, cell envelope-ER membrane
   1-phosphatidyl-1D-myo-inositol 4,5-bisphosphate (1-16:1, 2-18:1) [cell envelope] <-> 1-phosphatidyl-1D-myo-inositol 4,5-bisphosphate (1-16:1, 2-18:1) [endoplasmic reticulum membrane]

49. 1-phosphatidyl-1D-myo-inositol 4,5-bisphosphate (1-18:0, 2-18:1) transport, cell envelope-ER membrane
   1-phosphatidyl-1D-myo-inositol 4,5-bisphosphate (1-18:0, 2-18:1) [cell envelope] <-> 1-phosphatidyl-1D-myo-inositol 4,5-bisphosphate (1-18:0, 2-18:1) [endoplasmic reticulum membrane]

50. 1-phosphatidyl-1D-myo-inositol 4,5-bisphosphate (1-18:1, 2-18:1) transport, cell envelope-ER membrane
   1-phosphatidyl-1D-myo-inositol 4,5-bisphosphate (1-18:1, 2-18:1) [cell envelope] <-> 1-phosphatidyl-1D-myo-inositol 4,5-bisphosphate (1-18:1, 2-18:1) [endoplasmic reticulum membrane]

51. zymosteryl palmitoleate transport, ER membrane-cell envelope
   zymosteryl palmitoleate [endoplasmic reticulum membrane] <-> zymosteryl palmitoleate [cell envelope]

52. zymosteryl oleate transport, ER membrane-cell envelope
   zymosteryl oleate [endoplasmic reticulum membrane] <-> zymosteryl oleate [cell envelope]

Subsystem: Transport [ce, erm]